Pathway: Biosynthesis of secondary metabolites - Aquaspirillum sp. LM1 (part 2 of 2)
KEGG pathway aql01110
Organism: Aquaspirillum sp. LM1 (Prokaryotes > Bacteria > Betaproteobacteria > Aquaspirillum)
Genes are placed on KEGG's reference pathway by orthology. The organism may not use every step.
Only part of this genome's gene assignments is listed here.

Further reactions
  D-Mannose 6-phosphate <=> D-Mannose 1-phosphate (R01818, EC 5.4.2.8). Catalysed by phosphomannomutase / phosphoglucomutase: BXU06_07990.
  D-Mannose 1-phosphate <=> GDP-mannose. GTP + D-Mannose 1-phosphate <=> Diphosphate + GDP-mannose (R00885, EC 2.7.7.13). Catalysed by mannose-1-phosphate guanylyltransferase / mannose-6-phosphate isomerase: BXU06_15890.
  Indoleglycerol phosphate <=> Indole. Indoleglycerol phosphate <=> Indole + D-Glyceraldehyde 3-phosphate (R02340, EC 4.2.1.20). Catalysed by tryptophan synthase alpha chain: BXU06_05565; tryptophan synthase beta chain: BXU06_05570; tryptophan synthase beta chain: BXU06_08865.
  L-Methionine <=> S-Adenosyl-L-methionine. Orthophosphate + Diphosphate + S-Adenosyl-L-methionine <=> ATP + L-Methionine + H2O (R00177, EC 2.5.1.6). Catalysed by S-adenosylmethionine synthetase: BXU06_12210.
  Prephenate <=> L-Arogenate. Oxaloacetate + L-Arogenate <=> L-Aspartate + Prephenate (R01731, EC 2.6.1.57). Catalysed by aromatic-amino-acid transaminase: BXU06_16550.
  Siroheme <=> 12,18-Didecarboxysiroheme. Siroheme <=> 12,18-Didecarboxysiroheme + 2 CO2 (R12000, EC 4.1.1.111). Catalysed by siroheme decarboxylase: BXU06_11155, BXU06_11160.
  L-Arogenate <=> L-Phenylalanine. L-Arogenate <=> L-Phenylalanine + H2O + CO2 (R00691, EC 4.2.1.51). Catalysed by chorismate mutase / prephenate dehydratase: BXU06_06580.
  L-Glutamate + L-Cysteine => gamma-L-Glutamyl-L-cysteine. ATP + L-Glutamate + L-Cysteine <=> ADP + Orthophosphate + gamma-L-Glutamyl-L-cysteine (R00894, EC 6.3.2.2). Catalysed by glutamate---cysteine ligase: BXU06_13735.
  trans,trans-Farnesyl diphosphate <=> di-trans,poly-cis-Undecaprenyl diphosphate. trans,trans-Farnesyl diphosphate + 8 Isopentenyl diphosphate <=> di-trans,poly-cis-Undecaprenyl diphosphate + 8 Diphosphate (R06447, EC 2.5.1.31). Catalysed by undecaprenyl diphosphate synthase: BXU06_06165.
  trans,trans-Farnesyl diphosphate <=> all-trans-Octaprenyl diphosphate. trans,trans-Farnesyl diphosphate + 5 Isopentenyl diphosphate <=> all-trans-Octaprenyl diphosphate + 5 Diphosphate (R09248, EC 2.5.1.90). Catalysed by octaprenyl-diphosphate synthase: BXU06_15385.
  S-Farnesyl protein <=> Protein C-terminal S-farnesyl-L-cysteine. S-Farnesyl protein + H2O <=> Protein C-terminal S-farnesyl-L-cysteine + Peptide (R09845, EC 3.4.24.84). Catalysed by STE24 endopeptidase: BXU06_09475.
  Acyl-carrier protein + Malonyl-CoA <=> Malonyl-[acyl-carrier protein]. Malonyl-CoA + Acyl-carrier protein <=> CoA + Malonyl-[acyl-carrier protein] (R01626, EC 2.3.1.39). Catalysed by [acyl-carrier-protein] S-malonyltransferase: BXU06_02070.
  Acetyl-CoA <=> Malonyl-CoA. ATP + Acetyl-CoA + HCO3- <=> ADP + Orthophosphate + Malonyl-CoA (R00742, EC 6.4.1.2). Catalysed by acetyl-CoA carboxylase, biotin carboxylase subunit: BXU06_12505; acetyl-CoA carboxylase carboxyl transferase subunit alpha: BXU06_09165; acetyl-CoA carboxylase carboxyl transferase subunit beta: BXU06_05560; acetyl-CoA carboxylase biotin carboxyl carrier protein: BXU06_12500.
  Acetate <=> Acetyl-CoA. ATP + Acetate + CoA <=> AMP + Diphosphate + Acetyl-CoA (R00235, EC 6.2.1.1). Catalysed by acetyl-CoA synthetase: BXU06_06255.
  Propanoyl-CoA + Acetyl-CoA <=> 2-Methylacetoacetyl-CoA. Propanoyl-CoA + Acetyl-CoA <=> CoA + 2-Methylacetoacetyl-CoA (R00927, EC 2.3.1.16). Catalysed by acetyl-CoA acyltransferase: BXU06_07655.
  Acetaldehyde <=> Acetate. Acetaldehyde + NADP+ + H2O <=> Acetate + NADPH + H+ (R00711, EC 1.2.1.-). Catalysed by aldehyde dehydrogenase: BXU06_01210.
  Malonyl-CoA <=> Dodecanoyl-[acyl-carrier protein]. Malonyl-CoA + Acetyl-CoA <=> Dodecanoyl-[acyl-carrier protein] (R11671). Catalysed by 3-oxoacyl-[acyl-carrier protein] reductase: fabG (BXU06_02075), BXU06_10530; enoyl-[acyl-carrier protein] reductase I: BXU06_03555, BXU06_07855; [acyl-carrier-protein] S-malonyltransferase: BXU06_02070.
  Pyruvate <=> Phosphoenolpyruvate. ATP + Pyruvate + H2O <=> AMP + Phosphoenolpyruvate + Orthophosphate (R00199, EC 2.7.9.2). Catalysed by pyruvate, water dikinase: BXU06_11485.
  Pyruvate <=> Acetyl-CoA. Pyruvate + CoA + NAD+ <=> Acetyl-CoA + CO2 + NADH + H+ (R00209, EC 1.2.1.104). Catalysed by pyruvate dehydrogenase E1 component: BXU06_00225; dihydrolipoyl dehydrogenase: BXU06_00235, BXU06_03505; pyruvate dehydrogenase E2 component (dihydrolipoyllysine-residue acetyltransferase): BXU06_00230.
  4-Coumarate <=> 4-Hydroxystyrene. 4-Coumarate <=> 4-Hydroxystyrene + CO2 (R02952, EC 4.1.1.102). Catalysed by flavin prenyltransferase: BXU06_01685.
  (S)-4-Hydroxymandelate <=> 4-Hydroxyphenylglyoxylate. (S)-4-Hydroxymandelate + Oxygen <=> 4-Hydroxyphenylglyoxylate + Hydrogen peroxide (R06633, EC 1.1.3.46). Catalysed by 4-hydroxymandelate oxidase: BXU06_07955.
  L-Tyrosine <=> 3-(4-Hydroxyphenyl)pyruvate. L-Tyrosine + 2-Oxoglutarate <=> 3-(4-Hydroxyphenyl)pyruvate + L-Glutamate (R00734, EC 2.6.1.57, 2.6.1.9). Catalysed by histidinol-phosphate aminotransferase: BXU06_13340, BXU06_14520; aromatic-amino-acid transaminase: BXU06_16550.
  Dimethylallyl diphosphate <=> tRNA containing 6-isopentenyladenosine. Dimethylallyl diphosphate + tRNA adenine <=> Diphosphate + tRNA containing 6-isopentenyladenosine (R01122, EC 2.5.1.75). Catalysed by tRNA dimethylallyltransferase: BXU06_04270.
  Dimethylallyl diphosphate <=> 1-Hydroxy-2-methyl-2-butenyl 4-diphosphate. Dimethylallyl diphosphate + 2 Oxidized ferredoxin + H2O <=> 1-Hydroxy-2-methyl-2-butenyl 4-diphosphate + 2 Reduced ferredoxin + 2 H+ (R08210, EC 1.17.7.4). Catalysed by 4-hydroxy-3-methylbut-2-en-1-yl diphosphate reductase: BXU06_11045.
  Menaquinone <=> Menaquinol. Menaquinone + H+ + NADH <=> Menaquinol + NAD+ (R02964, EC 1.6.5.2). Catalysed by NAD(P)H dehydrogenase (quinone): BXU06_12980, BXU06_15680.
  Futalosine <=> Dehypoxanthine futalosine. Futalosine + H2O <=> Dehypoxanthine futalosine + Hypoxanthine (R08587, EC 3.2.2.26). Catalysed by futalosine hydrolase: BXU06_16280.
  2,3-Dihydroxybenzoate <=> Enterochelin. 6 ATP + 3 2,3-Dihydroxybenzoate + 3 L-Serine <=> Enterochelin + 6 AMP + 6 Diphosphate (R07644, EC 6.3.2.14). Catalysed by enterobactin synthetase component D / holo-[acyl-carrier protein] synthase: BXU06_11795.
  Isochorismate <=> Salicylate. Isochorismate <=> Salicylate + Pyruvate (R06602, EC 4.2.99.21). Catalysed by isochorismate pyruvate lyase: BXU06_04655.
  Phylloquinol <=> Phylloquinone. Phylloquinone + NADH + H+ <=> Phylloquinol + NAD+ (R03816, EC 1.6.5.2). Catalysed by NAD(P)H dehydrogenase (quinone): BXU06_12980, BXU06_15680.
  L-Valine <=> 3-Methyl-2-oxobutanoic acid. L-Valine + Pyruvate <=> 3-Methyl-2-oxobutanoic acid + L-Alanine (R01215, EC 2.6.1.66). Catalysed by alanine-synthesizing transaminase: BXU06_08305.
  2-Oxoglutarate <=> Succinyl-CoA. 2-Oxoglutarate + CoA + NAD+ <=> Succinyl-CoA + CO2 + NADH + H+ (R08549, EC 1.2.1.105). Catalysed by 2-oxoglutarate dehydrogenase E1 component: BXU06_03495; dihydrolipoyl dehydrogenase: BXU06_00235, BXU06_03505; 2-oxoglutarate dehydrogenase E2 component (dihydrolipoamide succinyltransferase): BXU06_03500.
  L-Glutamate <=> 2-Oxoglutarate. 2 L-Glutamate + NADP+ <=> L-Glutamine + 2-Oxoglutarate + NADPH + H+ (R00114, EC 1.4.1.13). Catalysed by glutamate synthase (NADPH) large chain: BXU06_14190; glutamate synthase (NADPH) small chain: BXU06_14195.
  L-Glutamate <=> L-Glutamyl 5-phosphate. ATP + L-Glutamate <=> ADP + L-Glutamyl 5-phosphate (R00239, EC 2.7.2.11). Catalysed by glutamate 5-kinase: BXU06_00455.
  L-Glutamate <=> N-Acetyl-L-glutamate. Acetyl-CoA + L-Glutamate <=> CoA + N-Acetyl-L-glutamate (R00259, EC 2.3.1.1). Catalysed by glutamate N-acetyltransferase / amino-acid N-acetyltransferase: BXU06_01935; amino-acid N-acetyltransferase: BXU06_04140.
  N-Acetyl-L-glutamate <=> N-Acetyl-L-glutamate 5-phosphate. ATP + N-Acetyl-L-glutamate <=> ADP + N-Acetyl-L-glutamate 5-phosphate (R02649, EC 2.7.2.8). Catalysed by acetylglutamate kinase: BXU06_16350.
  Uroporphyrinogen I <=> Coproporphyrinogen I. Uroporphyrinogen I <=> Coproporphyrinogen I + 4 CO2 (R04972, EC 4.1.1.37). Catalysed by uroporphyrinogen decarboxylase: BXU06_01325.
  Coproporphyrinogen III <=> Coproporphyrin III. Coproporphyrinogen III + 3 Oxygen <=> Coproporphyrin III + 3 Hydrogen peroxide (R04178, EC 1.3.3.15). Catalysed by protoporphyrinogen/coproporphyrinogen III oxidase: BXU06_02785.
  Heme <=> Biliverdin-IX-delta. Heme + 3 Reduced acceptor + 3 Oxygen <=> Biliverdin-IX-delta + CO + Fe2+ + 3 Acceptor + 3 H2O (R11816, EC 1.14.99.58). Catalysed by heme oxygenase (biliverdin-IX-beta and delta-forming): BXU06_08685.
  3-Phospho-D-glycerate <=> 3-Phospho-D-glyceroyl phosphate. ATP + 3-Phospho-D-glycerate <=> ADP + 3-Phospho-D-glyceroyl phosphate (R01512, EC 2.7.2.3). Catalysed by phosphoglycerate kinase: BXU06_15945.
  3-Phospho-D-glycerate <=> 3-Phosphonooxypyruvate. 3-Phospho-D-glycerate + NAD+ <=> 3-Phosphonooxypyruvate + NADH + H+ (R01513, EC 1.1.1.95). Catalysed by D-3-phosphoglycerate dehydrogenase / 2-oxoglutarate reductase: BXU06_03315.
  L-Serine <=> Pyruvate. L-Serine <=> Pyruvate + Ammonia (R00220, EC 4.3.1.17, 4.3.1.19). Catalysed by L-serine dehydratase: BXU06_13540; threonine dehydratase: BXU06_08670.
  L-Serine <=> O-Phospho-L-serine. O-Phospho-L-serine + H2O <=> L-Serine + Orthophosphate (R00582, EC 3.1.3.3). Catalysed by phosphoserine phosphatase: BXU06_01970.
  O-Phospho-L-serine <=> 3-Phosphonooxypyruvate. O-Phospho-L-serine + 2-Oxoglutarate <=> 3-Phosphonooxypyruvate + L-Glutamate (R04173, EC 2.6.1.52). Catalysed by phosphoserine aminotransferase: BXU06_06570.
  L-Cystathionine <=> L-Homocysteine. L-Cystathionine + H2O <=> L-Homocysteine + Ammonia + Pyruvate (R01286, EC 4.4.1.13). Catalysed by cysteine-S-conjugate beta-lyase: BXU06_00215.
  L-Homocysteine <=> L-Methionine. 5-Methyltetrahydrofolate + L-Homocysteine <=> Tetrahydrofolate + L-Methionine (R00946, EC 2.1.1.13). Catalysed by 5-methyltetrahydrofolate--homocysteine methyltransferase: BXU06_15120.
  2-(2'-Methylthio)ethylmalic acid <=> 3-(2'-Methylthio)ethylmalic acid (R08620, EC 4.2.1.170). Catalysed by 3-isopropylmalate/(R)-2-methylmalate dehydratase large subunit: BXU06_05215.
  2-Oxo-5-methylthiopentanoic acid <=> Homomethionine. 2-Oxo-5-methylthiopentanoic acid + L-Amino acid <=> Homomethionine + 2-Oxo acid (R08622, EC 2.6.1.-). Catalysed by branched-chain amino acid aminotransferase: BXU06_05545.
  L-Homocysteine <=> L-Methionine. 5-Methyltetrahydropteroyltri-L-glutamate + L-Homocysteine <=> Tetrahydropteroyltri-L-glutamate + L-Methionine (R04405, EC 2.1.1.14). Catalysed by 5-methyltetrahydropteroyltriglutamate--homocysteine methyltransferase: BXU06_10800.
  L-Homocysteine <=> L-Methionine. S-Methyl-L-methionine + L-Homocysteine <=> 2 L-Methionine (R11063, EC 2.1.1.10). Catalysed by homocysteine S-methyltransferase: BXU06_13975.
  D-Glycerate <=> 2-Phospho-D-glycerate. D-Glycerate + ATP <=> 2-Phospho-D-glycerate + ADP (R08572, EC 2.7.1.165). Catalysed by glycerate 2-kinase: BXU06_13775.
  2-Phospho-D-glycerate <=> Phosphoenolpyruvate. 2-Phospho-D-glycerate <=> Phosphoenolpyruvate + H2O (R00658, EC 4.2.1.11). Catalysed by enolase 1/2/3: BXU06_10970.
  2-Phospho-D-glycerate <=> 3-Phospho-D-glycerate (R01518, EC 5.4.2.11, 5.4.2.12). Catalysed by 2,3-bisphosphoglycerate-independent phosphoglycerate mutase: BXU06_06810; 2,3-bisphosphoglycerate-dependent phosphoglycerate mutase: BXU06_06360.
  Ammonia <=> L-Glutamine. L-Glutamine + H2O <=> L-Glutamate + Ammonia (R00256, EC 6.3.5.5). Catalysed by carbamoyl-phosphate synthase large subunit: carB; carbamoyl-phosphate synthase small subunit: BXU06_11370.
  L-Proline <=> (S)-1-Pyrroline-5-carboxylate. L-Proline + NAD+ <=> (S)-1-Pyrroline-5-carboxylate + NADH + H+ (R01248, EC 1.5.1.2). Catalysed by pyrroline-5-carboxylate reductase: BXU06_16625.
  L-Proline <=> (S)-1-Pyrroline-5-carboxylate. L-Proline + NADP+ <=> (S)-1-Pyrroline-5-carboxylate + NADPH + H+ (R01251, EC 1.5.1.2). Catalysed by pyrroline-5-carboxylate reductase: BXU06_16625.
  L-Proline <=> (S)-1-Pyrroline-5-carboxylate. L-Proline + Quinone <=> (S)-1-Pyrroline-5-carboxylate + Hydroquinone (R01253, EC 1.5.5.2). Catalysed by RHH-type transcriptional regulator, proline utilization regulon repressor / proline dehydrogenase / delta 1-pyrroline-5-carboxylate dehydrogenase: putA (BXU06_07675).
  CDP-diacylglycerol <=> Phosphatidylserine. CDP-diacylglycerol + L-Serine <=> CMP + Phosphatidylserine (R01800, EC 2.7.8.8). Catalysed by CDP-diacylglycerol---serine O-phosphatidyltransferase: BXU06_14635.
  Phosphatidylserine <=> Phosphatidylethanolamine. Phosphatidylserine <=> Phosphatidylethanolamine + CO2 (R02055, EC 4.1.1.65). Catalysed by phosphatidylserine decarboxylase: BXU06_03180, BXU06_14630.
  Phosphatidate <=> CDP-diacylglycerol. CTP + Phosphatidate <=> Diphosphate + CDP-diacylglycerol (R01799, EC 2.7.7.41). Catalysed by phosphatidate cytidylyltransferase: BXU06_06160.
  Phosphatidate <=> 1-Acyl-sn-glycerol 3-phosphate. Phosphatidate + CoA <=> 1-Acyl-sn-glycerol 3-phosphate + Acyl-CoA (R02241, EC 2.3.1.51). Catalysed by 1-acyl-sn-glycerol-3-phosphate acyltransferase: BXU06_08275, BXU06_12350.
  1,2-Diacyl-sn-glycerol <=> Phosphatidate. ATP + 1,2-Diacyl-sn-glycerol <=> ADP + Phosphatidate (R02240, EC 2.7.1.107). Catalysed by diacylglycerol kinase (ATP): BXU06_13750.
  Phosphatidylethanolamine <=> Phosphatidyl-N-methylethanolamine. S-Adenosyl-L-methionine + Phosphatidylethanolamine <=> S-Adenosyl-L-homocysteine + Phosphatidyl-N-methylethanolamine (R02056, EC 2.1.1.17). Catalysed by phosphatidylethanolamine/phosphatidyl-N-methylethanolamine N-methyltransferase: BXU06_00790.
  Phosphatidyl-N-methylethanolamine <=> Phosphatidyl-N-dimethylethanolamine. S-Adenosyl-L-methionine + Phosphatidyl-N-methylethanolamine <=> S-Adenosyl-L-homocysteine + Phosphatidyl-N-dimethylethanolamine (R03424, EC 2.1.1.71). Catalysed by phosphatidylethanolamine/phosphatidyl-N-methylethanolamine N-methyltransferase: BXU06_00790.
  Phosphatidyl-N-dimethylethanolamine <=> Phosphatidylcholine. S-Adenosyl-L-methionine + Phosphatidyl-N-dimethylethanolamine <=> S-Adenosyl-L-homocysteine + Phosphatidylcholine (R01320, EC 2.1.1.71). Catalysed by phosphatidylethanolamine/phosphatidyl-N-methylethanolamine N-methyltransferase: BXU06_00790.
  ADP <=> ATP. ATP + NDP <=> ADP + Nucleoside triphosphate (R00331, EC 2.7.4.6). Catalysed by nucleoside-diphosphate kinase: BXU06_03575.
  L-Glutamate 5-semialdehyde <=> L-Glutamyl 5-phosphate. L-Glutamate 5-semialdehyde + Orthophosphate + NADP+ <=> L-Glutamyl 5-phosphate + NADPH + H+ (R03313, EC 1.2.1.41). Catalysed by glutamate-5-semialdehyde dehydrogenase: BXU06_15715.
  N-Acetyl-L-glutamate 5-semialdehyde <=> N-Acetyl-L-glutamate 5-phosphate. N-Acetyl-L-glutamate 5-semialdehyde + Orthophosphate + NADP+ <=> N-Acetyl-L-glutamate 5-phosphate + NADPH + H+ (R03443, EC 1.2.1.38). Catalysed by N-acetyl-gamma-glutamyl-phosphate reductase: BXU06_02405.
  L-Ornithine <=> Putrescine. L-Ornithine <=> Putrescine + CO2 (R00670, EC 4.1.1.17). Catalysed by ornithine decarboxylase: BXU06_09415.
  S-Adenosylmethioninamine + Putrescine <=> Spermidine. S-Adenosylmethioninamine + Putrescine <=> 5'-Methylthioadenosine + Spermidine (R01920, EC 2.5.1.16). Catalysed by spermidine synthase: BXU06_11640.
  sn-Glycerol 3-phosphate <=> Glycerone phosphate. sn-Glycerol 3-phosphate + NAD+ <=> Glycerone phosphate + NADH + H+ (R00842, EC 1.1.1.94). Catalysed by glycerol-3-phosphate dehydrogenase (NAD(P)+): BXU06_11735.
  sn-Glycerol 3-phosphate <=> Glycerone phosphate. sn-Glycerol 3-phosphate + NADP+ <=> Glycerone phosphate + NADPH + H+ (R00844, EC 1.1.1.94). Catalysed by glycerol-3-phosphate dehydrogenase (NAD(P)+): BXU06_11735.
  sn-Glycerol 3-phosphate <=> 1-Acyl-sn-glycerol 3-phosphate. Acyl phosphate + sn-Glycerol 3-phosphate <=> 1-Acyl-sn-glycerol 3-phosphate + Orthophosphate (R12241, EC 2.3.1.275). Catalysed by acyl phosphate:glycerol-3-phosphate acyltransferase: BXU06_09680.
  D-Ribulose 5-phosphate <=> D-Xylulose 5-phosphate (R01529, EC 5.1.3.1). Catalysed by ribulose-phosphate 3-epimerase: BXU06_09210.
  2-Polyprenyl-6-methoxy-1,4-benzoquinone <=> 2-Polyprenyl-3-methyl-6-methoxy-1,4-benzoquinone. 2-Polyprenyl-6-methoxy-1,4-benzoquinone + S-Adenosyl-L-methionine <=> 2-Polyprenyl-3-methyl-6-methoxy-1,4-benzoquinone + S-Adenosyl-L-homocysteine (R08774). Catalysed by demethylmenaquinone methyltransferase / 2-methoxy-6-polyprenyl-1,4-benzoquinol methylase: BXU06_12480.
  2-Polyprenyl-3-methyl-6-methoxy-1,4-benzoquinone <=> 2-Polyprenyl-3-methyl-5-hydroxy-6-methoxy-1,4-benzoquinone. 2-Polyprenyl-3-methyl-6-methoxy-1,4-benzoquinone + Reduced acceptor + Oxygen <=> 2-Polyprenyl-3-methyl-5-hydroxy-6-methoxy-1,4-benzoquinone + Acceptor + H2O (R08775, EC 1.14.13.-). Catalysed by 3-demethoxyubiquinol 3-hydroxylase: BXU06_11230.
  D-Fructose 6-phosphate <=> D-Fructose 1,6-bisphosphate. ATP + D-Fructose 6-phosphate <=> ADP + D-Fructose 1,6-bisphosphate (R00756, EC 2.7.1.11). Catalysed by ATP-dependent phosphofructokinase / diphosphate-dependent phosphofructokinase: BXU06_10030.
  D-Fructose 1,6-bisphosphate <=> Glycerone phosphate + D-Glyceraldehyde 3-phosphate (R01068, EC 4.1.2.13). Catalysed by fructose-bisphosphate aldolase, class II: BXU06_15960.
  D-Glyceraldehyde 3-phosphate <=> Glycerone phosphate (R01015, EC 5.3.1.1). Catalysed by triosephosphate isomerase (TIM): BXU06_12310.
  D-Glyceraldehyde 3-phosphate <=> 3-Phospho-D-glyceroyl phosphate. D-Glyceraldehyde 3-phosphate + Orthophosphate + NAD+ <=> 3-Phospho-D-glyceroyl phosphate + NADH + H+ (R01061, EC 1.2.1.12). Catalysed by glyceraldehyde 3-phosphate dehydrogenase (phosphorylating): BXU06_15940.
  D-Glyceraldehyde 3-phosphate + D-Fructose 6-phosphate <=> D-Erythrose 4-phosphate + D-Xylulose 5-phosphate. D-Fructose 6-phosphate + D-Glyceraldehyde 3-phosphate <=> D-Erythrose 4-phosphate + D-Xylulose 5-phosphate (R01067, EC 2.2.1.1). Catalysed by transketolase: BXU06_15935.
  D-Glyceraldehyde 3-phosphate + Sedoheptulose 7-phosphate <=> D-Xylulose 5-phosphate + D-Ribose 5-phosphate. Sedoheptulose 7-phosphate + D-Glyceraldehyde 3-phosphate <=> D-Ribose 5-phosphate + D-Xylulose 5-phosphate (R01641, EC 2.2.1.1). Catalysed by transketolase: BXU06_15935.
  D-Ribose 5-phosphate <=> 5-Phospho-alpha-D-ribose 1-diphosphate. ATP + D-Ribose 5-phosphate <=> AMP + 5-Phospho-alpha-D-ribose 1-diphosphate (R01049, EC 2.7.6.1). Catalysed by ribose-phosphate pyrophosphokinase: BXU06_12380.
  D-Ribose 5-phosphate <=> D-Ribulose 5-phosphate (R01056, EC 5.3.1.6). Catalysed by ribose 5-phosphate isomerase A: BXU06_04830.
  D-Glyceraldehyde 3-phosphate + Sedoheptulose 7-phosphate <=> D-Erythrose 4-phosphate + D-Fructose 6-phosphate. Sedoheptulose 7-phosphate + D-Glyceraldehyde 3-phosphate <=> D-Erythrose 4-phosphate + D-Fructose 6-phosphate (R08575, EC 2.2.1.2). Catalysed by transaldolase: BXU06_16395.
  D-Fructose 6-phosphate <=> D-Fructose 1,6-bisphosphate. Diphosphate + D-Fructose 6-phosphate <=> Orthophosphate + D-Fructose 1,6-bisphosphate (R00764, EC 2.7.1.90). Catalysed by ATP-dependent phosphofructokinase / diphosphate-dependent phosphofructokinase: BXU06_10030.
  2-Oxoadipate <=> Glutaryl-CoA. 2-Oxoadipate + CoA + NAD+ <=> Glutaryl-CoA + CO2 + NADH + H+ (R01933, EC 1.2.1.-). Catalysed by dihydrolipoyl dehydrogenase: BXU06_00235, BXU06_03505; 2-oxoglutarate dehydrogenase E2 component (dihydrolipoamide succinyltransferase): BXU06_03500.
  Glutaryl-CoA <=> Crotonoyl-CoA. Glutaryl-CoA + Electron-transferring flavoprotein <=> Crotonoyl-CoA + Reduced electron-transferring flavoprotein + CO2 (R02488, EC 1.3.8.6). Catalysed by glutaryl-CoA dehydrogenase: BXU06_02600.
  Indole <=> L-Tryptophan. L-Serine + Indole <=> L-Tryptophan + H2O (R00674, EC 4.2.1.20). Catalysed by tryptophan synthase alpha chain: BXU06_05565; tryptophan synthase beta chain: BXU06_05570; tryptophan synthase beta chain: BXU06_08865.
  L-Arginine <=> Agmatine. L-Arginine <=> Agmatine + CO2 (R00566, EC 4.1.1.19). Catalysed by arginine decarboxylase: BXU06_05325, BXU06_05390.
  Agmatine <=> Putrescine. Agmatine + H2O <=> Putrescine + Urea (R01157, EC 3.5.3.11). Catalysed by agmatinase: BXU06_01810.
  Prephenate <=> 3-(4-Hydroxyphenyl)pyruvate. Prephenate + NAD+ <=> 3-(4-Hydroxyphenyl)pyruvate + CO2 + NADH + H+ (R01728, EC 1.3.1.12). Catalysed by prephenate dehydrogenase: BXU06_07690.
  Isocitrate <=> Oxalosuccinate. Isocitrate + NADP+ <=> Oxalosuccinate + NADPH + H+ (R01899, EC 1.1.1.42). Catalysed by isocitrate dehydrogenase: BXU06_11975.
  Oxalosuccinate <=> 2-Oxoglutarate. Oxalosuccinate <=> 2-Oxoglutarate + CO2 (R00268, EC 1.1.1.42). Catalysed by isocitrate dehydrogenase: BXU06_11975.
  (S)-Malate <=> Fumarate. (S)-Malate <=> Fumarate + H2O (R01082, EC 4.2.1.2). Catalysed by fumarate hydratase, class I: BXU06_10650.
  D-Glucose 1-phosphate <=> alpha-D-Glucose 6-phosphate (R00959, EC 5.4.2.2). Catalysed by phosphomannomutase / phosphoglucomutase: BXU06_07990.
  alpha-D-Glucose 6-phosphate <=> beta-D-Glucose 6-phosphate (R02739, EC 5.3.1.9). Catalysed by glucose-6-phosphate isomerase: BXU06_03680, BXU06_03995.
  alpha-D-Glucose 6-phosphate <=> beta-D-Fructose 6-phosphate (R02740, EC 5.3.1.9). Catalysed by glucose-6-phosphate isomerase: BXU06_03680, BXU06_03995.
  alpha-D-Glucose 6-phosphate <=> D-Fructose 6-phosphate (R13199, EC 5.3.1.9). Catalysed by glucose-6-phosphate isomerase: BXU06_03680, BXU06_03995.
  D-Glucose 1-phosphate <=> D-Glucose 6-phosphate (R08639, EC 5.4.2.2). Catalysed by phosphomannomutase / phosphoglucomutase: BXU06_07990.
  D-Glucose 6-phosphate <=> D-Fructose 6-phosphate (R00771, EC 5.3.1.9). Catalysed by glucose-6-phosphate isomerase: BXU06_03680, BXU06_03995.
  1D-myo-Inositol 3-phosphate <=> myo-Inositol. 1D-myo-Inositol 3-phosphate + H2O <=> myo-Inositol + Orthophosphate (R01187, EC 3.1.3.25). Catalysed by myo-inositol-1(or 4)-monophosphatase: BXU06_05100, BXU06_15300.
  L-Homoserine <=> O-Succinyl-L-homoserine. Succinyl-CoA + L-Homoserine <=> CoA + O-Succinyl-L-homoserine (R01777, EC 2.3.1.46). Catalysed by homoserine O-acetyltransferase/O-succinyltransferase: BXU06_01350.
  O-Succinyl-L-homoserine <=> Succinate + L-Cystathionine. O-Succinyl-L-homoserine + L-Cysteine <=> L-Cystathionine + Succinate (R03260, EC 2.5.1.48). Catalysed by cystathionine gamma-synthase: BXU06_03645.
  Succinate <=> Succinyl-CoA. ATP + Succinate + CoA <=> ADP + Orthophosphate + Succinyl-CoA (R00405, EC 6.2.1.5). Catalysed by succinyl-CoA synthetase alpha subunit: BXU06_03515; succinyl-CoA synthetase beta subunit: BXU06_03510.
  Succinate <=> Fumarate. Quinone + Succinate <=> Hydroquinone + Fumarate (R02164, EC 1.3.5.1). Catalysed by succinate dehydrogenase flavoprotein subunit: BXU06_03475; succinate dehydrogenase iron-sulfur subunit: sdhB (BXU06_03480); succinate dehydrogenase cytochrome b subunit: BXU06_03465; succinate dehydrogenase membrane anchor subunit: BXU06_03470.
  L-Threonine <=> Glycine. L-Threonine <=> Glycine + Acetaldehyde (R00751, EC 4.1.2.48). Catalysed by threonine aldolase: BXU06_02020.
  L-Threonine <=> 2-Oxobutanoate. L-Threonine <=> 2-Oxobutanoate + Ammonia (R00996, EC 4.3.1.19). Catalysed by threonine dehydratase: BXU06_08670.
  Fe-coproporphyrin III <=> Coproporphyrin III. Fe-coproporphyrin III + 2 H+ <=> Coproporphyrin III + Fe2+ (R11329, EC 4.99.1.9). Catalysed by protoporphyrin/coproporphyrin ferrochelatase: BXU06_05005.
  Aminofructose 6-phosphate <=> Iminoerythrose 4-phosphate. Aminofructose 6-phosphate + D-Ribose 5-phosphate <=> Iminoerythrose 4-phosphate + Sedoheptulose 7-phosphate (R06590, EC 2.2.1.1). Catalysed by transketolase: BXU06_15935.
  AMP <=> ADP. ATP + AMP <=> 2 ADP (R00127, EC 2.7.4.3). Catalysed by adenylate kinase: BXU06_10025.
  IMP <=> 1-(5'-Phosphoribosyl)-5-formamido-4-imidazolecarboxamide. IMP + H2O <=> 1-(5'-Phosphoribosyl)-5-formamido-4-imidazolecarboxamide (R01127, EC 3.5.4.10). Catalysed by phosphoribosylaminoimidazolecarboxamide formyltransferase / IMP cyclohydrolase: BXU06_14695.
  IMP <=> Xanthosine 5'-phosphate. IMP + NAD+ + H2O <=> Xanthosine 5'-phosphate + NADH + H+ (R01130, EC 1.1.1.205). Catalysed by IMP dehydrogenase: BXU06_08585.
  Xanthosine 5'-phosphate <=> Xanthine. Xanthosine 5'-phosphate + Diphosphate <=> Xanthine + 5-Phospho-alpha-D-ribose 1-diphosphate (R02142, EC 2.4.2.22, 2.4.2.8). Catalysed by hypoxanthine phosphoribosyltransferase: BXU06_03335; xanthine phosphoribosyltransferase: BXU06_12815.
  Xanthosine 5'-phosphate <=> Xanthosine. Xanthosine 5'-phosphate + H2O <=> Xanthosine + Orthophosphate (R02719, EC 3.1.3.5). Catalysed by 5'-nucleotidase: BXU06_15575; 5'/3'-nucleotidase: BXU06_11910.
  Xanthosine <=> Xanthine. Xanthosine + Orthophosphate <=> Xanthine + alpha-D-Ribose 1-phosphate (R02297, EC 2.4.2.1). Catalysed by purine/pyrimidine-nucleoside phosphorylase: BXU06_05435.
  L-Asparagine <=> L-Aspartate. L-Asparagine + H2O <=> L-Aspartate + Ammonia (R00485, EC 3.5.1.1). Catalysed by L-asparaginase: BXU06_11740, BXU06_13765.
  Sulfate <=> Adenylyl sulfate. ATP + Sulfate <=> Diphosphate + Adenylyl sulfate (R00529, EC 2.7.7.4). Catalysed by sulfate adenylyltransferase subunit 1: BXU06_08475; sulfate adenylyltransferase subunit 2: BXU06_08470.
  L-Asparagine <=> L-Aspartate. ATP + L-Aspartate + L-Glutamine + H2O <=> AMP + Diphosphate + L-Asparagine + L-Glutamate (R00578, EC 6.3.5.4). Catalysed by asparagine synthase (glutamine-hydrolysing): BXU06_12145.
  Ethanol <=> Acetaldehyde. Ethanol + NAD+ <=> Acetaldehyde + NADH + H+ (R00754, EC 1.1.1.1). Catalysed by S-(hydroxymethyl)glutathione dehydrogenase / alcohol dehydrogenase: BXU06_11450.
  5-Phosphoribosylamine <=> 5-Phospho-alpha-D-ribose 1-diphosphate. 5-Phosphoribosylamine + Diphosphate + L-Glutamate <=> L-Glutamine + 5-Phospho-alpha-D-ribose 1-diphosphate + H2O (R01072, EC 2.4.2.14). Catalysed by amidophosphoribosyltransferase: BXU06_07595.
  L-Leucine <=> 4-Methyl-2-oxopentanoate. L-Leucine + 2-Oxoglutarate <=> 4-Methyl-2-oxopentanoate + L-Glutamate (R01090, EC 2.6.1.42). Catalysed by branched-chain amino acid aminotransferase: BXU06_05545.
  Butanoyl-CoA <=> Crotonoyl-CoA. Butanoyl-CoA + FAD <=> FADH2 + Crotonoyl-CoA (R01175, EC 1.3.8.1). Catalysed by butyryl-CoA dehydrogenase: BXU06_03080.
  Apo-[acyl-carrier protein] <=> Acyl-carrier protein. CoA + Apo-[acyl-carrier protein] <=> Adenosine 3',5'-bisphosphate + Acyl-carrier protein (R01625, EC 2.7.8.7). Catalysed by holo-[acyl-carrier protein] synthase: BXU06_04445; enterobactin synthetase component D / holo-[acyl-carrier protein] synthase: BXU06_11795.
  Homoisocitrate <=> 2-Oxoadipate. Homoisocitrate + NAD+ <=> 2-Oxoadipate + CO2 + NADH + H+ (R01934, EC 1.1.1.87). Catalysed by homoisocitrate dehydrogenase: BXU06_12520.
  (S)-3-Hydroxybutanoyl-CoA <=> Crotonoyl-CoA. (S)-3-Hydroxybutanoyl-CoA <=> Crotonoyl-CoA + H2O (R03026, EC 4.2.1.17). Catalysed by enoyl-CoA hydratase: BXU06_01510.
  (S)-2-Methylbutanoyl-CoA <=> 2-Methylbut-2-enoyl-CoA. (S)-2-Methylbutanoyl-CoA + Acceptor <=> 2-Methylbut-2-enoyl-CoA + Reduced acceptor (R03172, EC 1.3.8.1). Catalysed by butyryl-CoA dehydrogenase: BXU06_03080.
  Links (S)-2-Methylbutanoyl-CoA and CoA. (S)-2-Methylbutanoyl-CoA + Enzyme N6-(dihydrolipoyl)lysine <=> CoA + [Dihydrolipoyllysine-residue (2-methylpropanoyl)transferase] S-(2-methylbutanoyl)dihydrolipoyllysine (R03174, EC 2.3.1.168). Catalysed by 2-oxoisovalerate dehydrogenase E2 component (dihydrolipoyl transacylase): BXU06_09070.
  5-Phosphoribosylamine <=> 5'-Phosphoribosylglycinamide. ATP + 5-Phosphoribosylamine + Glycine <=> ADP + Orthophosphate + 5'-Phosphoribosylglycinamide (R04144, EC 6.3.4.13). Catalysed by phosphoribosylamine---glycine ligase: BXU06_14690.
  5'-Phosphoribosylglycinamide <=> 5'-Phosphoribosyl-N-formylglycinamide. 10-Formyltetrahydrofolate + 5'-Phosphoribosylglycinamide <=> Tetrahydrofolate + 5'-Phosphoribosyl-N-formylglycinamide (R04325, EC 2.1.2.2). Catalysed by phosphoribosylglycinamide formyltransferase 1: BXU06_06745.
  5'-Phosphoribosyl-N-formylglycinamide <=> 2-(Formamido)-N1-(5'-phosphoribosyl)acetamidine. ATP + 5'-Phosphoribosyl-N-formylglycinamide + L-Glutamine + H2O <=> ADP + Orthophosphate + 2-(Formamido)-N1-(5'-phosphoribosyl)acetamidine + L-Glutamate (R04463, EC 6.3.5.3). Catalysed by phosphoribosylformylglycinamidine synthase: BXU06_04660.
  2-(Formamido)-N1-(5'-phosphoribosyl)acetamidine <=> Aminoimidazole ribotide. ATP + 2-(Formamido)-N1-(5'-phosphoribosyl)acetamidine <=> ADP + Orthophosphate + Aminoimidazole ribotide (R04208, EC 6.3.3.1). Catalysed by phosphoribosylformylglycinamidine cyclo-ligase: BXU06_06740.
  Aminoimidazole ribotide <=> 5-Carboxyamino-1-(5-phospho-D-ribosyl)imidazole. ATP + Aminoimidazole ribotide + HCO3- <=> ADP + Orthophosphate + 5-Carboxyamino-1-(5-phospho-D-ribosyl)imidazole (R07404, EC 6.3.4.18). Catalysed by 5-(carboxyamino)imidazole ribonucleotide synthase: BXU06_16535.
  5-Carboxyamino-1-(5-phospho-D-ribosyl)imidazole <=> 1-(5-Phospho-D-ribosyl)-5-amino-4-imidazolecarboxylate (R07405, EC 5.4.99.18). Catalysed by 5-(carboxyamino)imidazole ribonucleotide mutase: BXU06_16540.
  1-(5-Phospho-D-ribosyl)-5-amino-4-imidazolecarboxylate <=> 1-(5'-Phosphoribosyl)-5-amino-4-(N-succinocarboxamide)-imidazole. ATP + 1-(5-Phospho-D-ribosyl)-5-amino-4-imidazolecarboxylate + L-Aspartate <=> ADP + Orthophosphate + 1-(5'-Phosphoribosyl)-5-amino-4-(N-succinocarboxamide)-imidazole (R04591, EC 6.3.2.6). Catalysed by phosphoribosylaminoimidazole-succinocarboxamide synthase: BXU06_16525.
  1-(5'-Phosphoribosyl)-5-amino-4-(N-succinocarboxamide)-imidazole <=> 1-(5'-Phosphoribosyl)-5-amino-4-imidazolecarboxamide. 1-(5'-Phosphoribosyl)-5-amino-4-(N-succinocarboxamide)-imidazole <=> Fumarate + 1-(5'-Phosphoribosyl)-5-amino-4-imidazolecarboxamide (R04559, EC 4.3.2.2). Catalysed by adenylosuccinate lyase: BXU06_12110.
  1-(5'-Phosphoribosyl)-5-amino-4-imidazolecarboxamide <=> 1-(5'-Phosphoribosyl)-5-formamido-4-imidazolecarboxamide. 10-Formyltetrahydrofolate + 1-(5'-Phosphoribosyl)-5-amino-4-imidazolecarboxamide <=> Tetrahydrofolate + 1-(5'-Phosphoribosyl)-5-formamido-4-imidazolecarboxamide (R04560, EC 2.1.2.3). Catalysed by phosphoribosylaminoimidazolecarboxamide formyltransferase / IMP cyclohydrolase: BXU06_14695.
  5'-Phosphoribosylglycinamide <=> 5'-Phosphoribosyl-N-formylglycinamide. Formate + ATP + 5'-Phosphoribosylglycinamide <=> ADP + Orthophosphate + 5'-Phosphoribosyl-N-formylglycinamide (R06974, EC 6.3.1.21). Catalysed by phosphoribosylglycinamide formyltransferase 2: BXU06_03000.
  (2S,3S)-3-Hydroxy-2-methylbutanoyl-CoA <=> 2-Methylbut-2-enoyl-CoA. (2S,3S)-3-Hydroxy-2-methylbutanoyl-CoA <=> 2-Methylbut-2-enoyl-CoA + H2O (R04204, EC 4.2.1.17). Catalysed by enoyl-CoA hydratase: BXU06_01510.
  2-Octaprenyl-6-methoxy-1,4-benzoquinone <=> 2-Octaprenyl-3-methyl-6-methoxy-1,4-benzoquinone. 2-Octaprenyl-6-methoxy-1,4-benzoquinone + S-Adenosyl-L-methionine <=> 2-Octaprenyl-3-methyl-6-methoxy-1,4-benzoquinone + S-Adenosyl-L-homocysteine (R04990). Catalysed by demethylmenaquinone methyltransferase / 2-methoxy-6-polyprenyl-1,4-benzoquinol methylase: BXU06_12480.
  Ethanol <=> Acetaldehyde. Ethanol + 2 Ferricytochrome c <=> 2 Ferrocytochrome c + Acetaldehyde + 2 H+ (R05198, EC 1.1.2.8). Catalysed by alcohol dehydrogenase (cytochrome c): BXU06_16785.
  2-Octaprenyl-3-methyl-5-hydroxy-6-methoxy-1,4-benzoquinone <=> Ubiquinone-8. 2-Octaprenyl-3-methyl-5-hydroxy-6-methoxy-1,4-benzoquinone + S-Adenosyl-L-methionine <=> Ubiquinone-8 + S-Adenosyl-L-homocysteine (R05614, EC 2.1.1.64). Catalysed by 2-polyprenyl-6-hydroxyphenyl methylase / 3-demethylubiquinone-9 3-methyltransferase: BXU06_07480.
  UDP-glucose <=> D-Glucose 1-phosphate. UTP + D-Glucose 1-phosphate <=> Diphosphate + UDP-glucose (R00289, EC 2.7.7.9). Catalysed by UTP--glucose-1-phosphate uridylyltransferase: BXU06_03340.
  (S)-3-Methyl-2-oxopentanoic acid + Enzyme N6-(lipoyl)lysine <=> [Dihydrolipoyllysine-residue (2-methylpropanoyl)transferase] S-(2-methylbutanoyl)dihydrolipoyllysine + CO2 (R04225, EC 1.2.4.4). Catalysed by 2-oxoisovalerate dehydrogenase E1 component subunit alpha: BXU06_09060; 2-oxoisovalerate dehydrogenase E1 component subunit beta: BXU06_09065.
  Prephytoene diphosphate <=> all-trans-Phytoene + Diphosphate (R07270, EC 2.5.1.32). Catalysed by 15-cis-phytoene synthase: BXU06_08215.
  Enzyme N6-(dihydrolipoyl)lysine + NAD+ <=> Enzyme N6-(lipoyl)lysine + NADH + H+ (R07618, EC 1.8.1.4). Catalysed by dihydrolipoyl dehydrogenase: BXU06_00235, BXU06_03505.

Other genes on the map
  BXU06_05240: hypothetical protein [K02439; EC 2.8.1.1]
  BXU06_02060: phosphate acyltransferase [K03621; EC 2.3.1.274]

Modules complete in this genome
  Valine/isoleucine biosynthesis, pyruvate => valine / 2-oxobutanoate => isoleucine (M00019)
  Cysteine biosynthesis, serine => cysteine (M00021)
  Shikimate pathway, phosphoenolpyruvate + erythrose-4P => chorismate (M00022)
  Tryptophan biosynthesis, chorismate => tryptophan (M00023)
  Phenylalanine biosynthesis, chorismate => phenylpyruvate => phenylalanine (M00024)
  Histidine biosynthesis, PRPP => histidine (M00026)
  Glyoxylate cycle (M00012)
  Ubiquinone biosynthesis, prokaryotes, chorismate (+ polyprenyl-PP) => ubiquinol (M00117)
  Threonine biosynthesis, aspartate => homoserine => threonine (M00018)
  Heme biosynthesis, plants and bacteria, glutamate => heme (M00121)
  Leucine biosynthesis, 2-oxoisovalerate => 2-oxoisocaproate (M00432)
  Siroheme biosynthesis, glutamyl-tRNA => siroheme (M00846)
  dTDP-L-Rha biosynthesis, Glc-1P => dTDP-L-Rha (M00793)

Related pathways
  Glycolysis / Gluconeogenesis; Citrate cycle (TCA cycle); Pentose phosphate pathway; Ascorbate and aldarate metabolism; Ubiquinone and other terpenoid-quinone biosynthesis; Arginine biosynthesis; Purine metabolism; Alanine, aspartate and glutamate metabolism; Glycine, serine and threonine metabolism; Monobactam biosynthesis; Cysteine and methionine metabolism; Valine, leucine and isoleucine degradation; Valine, leucine and isoleucine biosynthesis; Lysine biosynthesis; Carbapenem biosynthesis; Histidine metabolism; Tryptophan metabolism; Phenylalanine, tyrosine and tryptophan biosynthesis; Novobiocin biosynthesis; Phenazine biosynthesis; Phosphonate and phosphinate metabolism; Cyanoamino acid metabolism; Starch and sucrose metabolism; Streptomycin biosynthesis; Polyketide sugar unit biosynthesis; Acarbose and validamycin biosynthesis; Glycerophospholipid metabolism; alpha-Linolenic acid metabolism; Glyoxylate and dicarboxylate metabolism; Butanoate metabolism; Riboflavin metabolism; Pantothenate and CoA biosynthesis; Porphyrin metabolism; Terpenoid backbone biosynthesis; Carotenoid biosynthesis; Biosynthesis of various plant secondary metabolites; Biosynthesis of siderophore group nonribosomal peptides; Biosynthesis of vancomycin group antibiotics
